Lactobacillus iners ATCC 55195 (Tjmoutinho/Lactobacillus): Atrazine degradation
Organism: Lactobacillus iners ATCC 55195
4 reactions and 2 genes.
The model file names no subsystems; reactions are grouped by the subsystem or pathway that their identifiers have in BiGG, VMH, KEGG or MetaCyc, so a group may be only a fragment of its pathway.

1. rxn04779 (rxn04779_c), EC 3.5.4.-
   H2O + H+ + Cyromazine <-> NH3 + N-Cyclopropylammeline  (cytosol)
   Genes: 888801_._3_._peg_._313

2. rxn04780 (rxn04780_c), EC 3.5.4.-
   H2O + H+ + N-Cyclopropylammeline <-> NH3 + N-Cyclopropylammelide  (cytosol)
   Genes: 888801_._3_._peg_._313

3. rxn04781 (rxn04781_c), EC 3.5.4.-
   H2O + H+ + N-Cyclopropylammelide <-> Cyanuric acid + Cyclopropylamine  (cytosol)
   Genes: 888801_._3_._peg_._313

4. biuret amidohydrolase (rxn03849_c), EC 3.5.1.84
   H2O + Biuret <-> NH3 + Allophanate  (cytosol)
   Genes: 888801_._3_._peg_._824

Genes: 888801_._3_._peg_._313, 888801_._3_._peg_._824